Cardiolipin Biosynthesis CL(14:0/14:1(9Z)/14:1(9Z)/15:0) (SMP0096299, PW097322)

Organism: Drosophila melanogaster
Category: Metabolite Pathway / Metabolic

Description:
Cardiolipin (CL) is an important component of the inner mitochondrial membrane where it constitutes about 20% of the total lipid composition. It is essential for the optimal function of numerous enzymes that are involved in mitochondrial energy metabolism (Wikipedia). Cardiolipin biosynthesis occurs mainly in the mitochondria, but there also exists an alternative synthesis route for CDP-diacylglycerol that takes place in the endoplasmic reticulum. This second route may supplement this pathway. All membrane-localized enzymes are coloured dark green in the image. First, dihydroxyacetone phosphate (or glycerone phosphate) from glycolysis is used by the cytosolic enzyme glycerol-3-phosphate dehydrogenase [NAD(+)] to synthesize sn-glycerol 3-phosphate. Second, the mitochondrial outer membrane enzyme glycerol-3-phosphate acyltransferase esterifies an acyl-group to the sn-1 position of sn-glycerol 3-phosphate to form 1-acyl-sn-glycerol 3-phosphate (lysophosphatidic acid or LPA). Third, the enzyme 1-acyl-sn-glycerol-3-phosphate acyltransferase converts LPA into phosphatidic acid (PA or 1,2-diacyl-sn-glycerol 3-phosphate) by esterifying an acyl-group to the sn-2 position of the glycerol backbone. PA is then transferred to the inner mitochondrial membrane to continue cardiolipin synthesis. Fourth, magnesium-dependent phosphatidate cytidylyltransferase catalyzes the conversion of PA into CDP-diacylglycerol. Fifth, CDP-diacylglycerol--glycerol-3-phosphate 3-phosphatidyltransferase synthesizes phosphatidylglycerophosphate (PGP). Sixth, phosphatidylglycerophosphatase and protein-tyrosine phosphatase dephosphorylates PGP to form phosphatidylglycerol (PG). Last, cardiolipin synthase catalyzes the synthesis of cardiolipin by transferring a phosphatidyl group from a second CDP-diacylglycerol to PG. It requires a divalent metal cation cofactor.

Steps:
1. NADH + Dihydroxyacetone phosphate + Hydrogen Ion => NAD + Glycerol 3-phosphate; catalyst: Glycerol-3-phosphate dehydrogenase [NAD(+)], cytoplasmic (Gpdh)
2. Tetradecanoyl-CoA + Glycerol 3-phosphate => Coenzyme A + LPA(14:0/0:0); catalyst: BcDNA.GH07066 (mino)
3. LPA(14:0/0:0) + Myristoleoyl-CoA => Coenzyme A + PA(14:0/14:1(9Z)); catalyst: 1-acyl-sn-glycerol-3-phosphate acyltransferase (Agpat1)
4. Transport: PA(14:0/14:1(9Z)) [Mitochondrial Outer Membrane] => PA(14:0/14:1(9Z)) [Mitochondrial Inner Membrane]
5. PA(14:0/14:1(9Z)) + Cytidine triphosphate => CDP-DG(14:0/14:1(9Z)) + Pyrophosphate; catalyst: Phosphatidate cytidylyltransferase (CdsA-RA); EC 2.7.7.41
6. CDP-DG(14:0/14:1(9Z)) + Glycerol 3-phosphate => Cytidine monophosphate + PGP(14:0/14:1(9Z)); catalyst: CDP-diacylglycerol--glycerol-3-phosphate 3-phosphatidyltransferase (PL D); EC 2.7.8.5
7. Water + PGP(14:0/14:1(9Z)) => PG(14:0/14:1(9Z)) + Phosphate; catalyst: Phosphatidylglycerophosphatase and protein-tyrosine phosphatase 1 (PTPMT1)
8. CDP-DG(14:1(9Z)/15:0) + PG(14:0/14:1(9Z)) => Cytidine monophosphate + CL(14:0/14:1(9Z)/14:1(9Z)/15:0); catalyst: Probable cardiolipin synthase (CMP-forming) (CLS)

Linked pathways:
Glycolysis via Dihydroxyacetone phosphate

Proteins:
Phosphatidate cytidylyltransferase (CdsA-RA, B6IDT4); BcDNA.GH07066 (mino, Q9Y137); 1-acyl-sn-glycerol-3-phosphate acyltransferase (Agpat1, Q9VYJ4); Glycerol-3-phosphate dehydrogenase [NAD(+)], cytoplasmic (Gpdh, Q9VML0); CDP-diacylglycerol--glycerol-3-phosphate 3-phosphatidyltransferase (PL D, Q9VE36); Phosphatidylglycerophosphatase and protein-tyrosine phosphatase 1 (PTPMT1, Q9VCI6); Probable cardiolipin synthase (CMP-forming) (CLS, Q9VBN4)

Metabolites:
CDP-DG(14:0/14:1(9Z)); CDP-DG(14:1(9Z)/15:0); CL(14:0/14:1(9Z)/14:1(9Z)/15:0); Coenzyme A; Cytidine monophosphate; Cytidine triphosphate; Dihydroxyacetone phosphate; Glycerol 3-phosphate; Hydrogen Ion; LPA(14:0/0:0); Myristoleoyl-CoA; NAD; NADH; PA(14:0/14:1(9Z)); PG(14:0/14:1(9Z)); PGP(14:0/14:1(9Z)); Phosphate; Pyrophosphate; Tetradecanoyl-CoA; Water

References:
PMID 21676256, PMID 22409430, PMID 21985965, PMID 10731132, PMID 12537568, PMID 12537572